Mergem of draft translated to metanetx (mergem v1.1.0) (natJimenez/eukaryo_methods): NAD biosynthesis from 2-amino-3-carboxymuconate semialdehyde
Organism: an organism or community that the file does not name
3 reactions and 8 genes.
The model file names no subsystems; reactions are grouped by the subsystem or pathway that their identifiers have in BiGG, VMH, KEGG or MetaCyc, so a group may be only a fragment of its pathway.

1. quinolinate phosphoribosyltransferase (decarboxylating)
   5-phospho-α-D-ribose 1-diphosphate + quinolinate + 2 H+ => β-nicotinate D-ribonucleotide + diphosphate + CO2  (cytosol)
   Genes: gp_EGW__ZERO____NINE____EIGHT____EIGHT____SIX______FOUR____SIX______ONE__

2. nicotinate-nucleotide adenylyltransferase
   H+ + β-nicotinate D-ribonucleotide + ATP => nicotinate adenine dinucleotide + diphosphate  (cytosol)
   Genes: gp_EGW__ZERO____ZERO____FOUR____SIX____NINE______FOUR____SIX______ONE__ or gp_EGW__ZERO____ZERO____FOUR____SIX____EIGHT______FOUR____SIX______ONE__ or gp_EGV__NINE____NINE____SEVEN____THREE____EIGHT______FOUR____SIX______ONE__ or gp_EGW__ZERO____ZERO____FOUR____THREE____ZERO______FOUR____SIX______ONE__ or gp_EGW__ZERO____EIGHT____SEVEN____ZERO____FOUR______FOUR____SIX______ONE__ or gp_EGW__ZERO____SIX____FIVE____TWO____NINE______FOUR____SIX______ONE__

3. glutamine-dependent NAD(+) synthetase
   ATP + nicotinate adenine dinucleotide + L-glutamine + H2O => H+ + L-glutamate + AMP + diphosphate + NAD+  (cytosol)
   Genes: gp_EGW__ZERO____ONE____NINE____TWO____SIX______FOUR____SIX______ONE__

Genes: gp_EGW__ZERO____ONE____NINE____TWO____SIX______FOUR____SIX______ONE__, gp_EGW__ZERO____ZERO____FOUR____SIX____NINE______FOUR____SIX______ONE__, gp_EGW__ZERO____ZERO____FOUR____SIX____EIGHT______FOUR____SIX______ONE__, gp_EGV__NINE____NINE____SEVEN____THREE____EIGHT______FOUR____SIX______ONE__, gp_EGW__ZERO____ZERO____FOUR____THREE____ZERO______FOUR____SIX______ONE__, gp_EGW__ZERO____EIGHT____SEVEN____ZERO____FOUR______FOUR____SIX______ONE__, gp_EGW__ZERO____SIX____FIVE____TWO____NINE______FOUR____SIX______ONE__, gp_EGW__ZERO____NINE____EIGHT____EIGHT____SIX______FOUR____SIX______ONE__